Lipopolysaccharide Biosynthesis / Recycling in an organism or community that the file does not name
Subsystem of merged_model_2293 (alyamahmoud/coinfection_modeling), a genome-scale metabolic model of an organism or community that the file does not name. It holds 33 reactions and 24 genes.

- ATP [c vch] + H2O [c vch] + 4-Amino-4-deoxy-L-arabinose modified core oligosaccharide lipid A [p vch] => ADP [c vch] + H+ [c vch] + Phosphate [c vch] + 4-Amino-4-deoxy-L-arabinose modified core oligosaccharide lipid A [extracellular space]. arabinose modified core oligosaccharide lipid A transport via ABC system (periplasm to extracellular), encoded by VC2527 and VC2528 and VC2525 and VC2500 and VC2499.
- ADP-D-glycero-D-manno-heptose => ADP-L-glycero-D-manno-heptose in the c vch. ADP-D-glycero-D-manno-heptose epimerase (EC 5.1.3.20), encoded by VC0240.
- ADP-L-glycero-D-manno-heptose + heptosyl-kdo2-lipidA => ADP + H+ + heptosyl-heptosyl-kdo2-lipidA in the c vch. heptosyltransferase II (LPS core synthesis), encoded by VC0236.
- ATP [c vch] + H2O [c vch] + core oligosaccharide lipid A diphosphate [p vch] => ADP [c vch] + H+ [c vch] + Phosphate [c vch] + core oligosaccharide lipid A diphosphate [extracellular space]. core oligosaccharide lipid A diphosphate transport via ABC system (periplasm to extracellular), encoded by VC2527 and VC2528 and VC2525 and VC2500 and VC2499.
- ATP [c vch] + core oligosaccharide lipid A [c vch] + H2O [c vch] => ADP [c vch] + H+ [c vch] + Phosphate [c vch] + core oligosaccharide lipid A [p vch]. core oligosaccharide lipid A transport via ABC system (periplasm), encoded by VC1878.
- ATP [c vch] + H2O [c vch] + core oligosaccharide lipid A [p vch] => ADP [c vch] + H+ [c vch] + Phosphate [c vch] + core oligosaccharide lipid A [extracellular space]. core oligosaccharide lipid A transport via ABC system (periplasm to extracellular), encoded by VC2527 and VC2528 and VC2525 and VC2500 and VC2499.
- ATP [c vch] + H2O [c vch] + (enterobacterial common antigen)x4 core oligosaccharide lipid A [p vch] => ADP [c vch] + H+ [c vch] + Phosphate [c vch] + (enterobacterial common antigen)x4 core oligosaccharide lipid A [extracellular space]. enterobacterial common antigen (x4) core oligosaccharide lipid A transport via ABC system (periplasm to extracellular), encoded by VC2527 and VC2528 and VC2525 and VC2500 and VC2499.
- KDO(2)-lipid IV(A) with palmitoleoyl + Myristoyl-ACP (n-C14:0ACP) => acyl carrier protein + cold adapted KDO(2)-lipid (A) in the c vch. Endotoxin Synthesis (myristoyl transferase), encoded by VC0212.
- (R)-3-Hydroxytetradecanoyl-[acyl-carrier protein] + UDP-N-acetyl-D-glucosamine <=> acyl carrier protein + UDP-3-O-(3-hydroxytetradecanoyl)-N-acetylglucosamine in the c vch. UDP-N-acetylglucosamine acyltransferase (EC 2.3.1.129), encoded by VC2020 and VC2248.
- H2O + UDP-3-O-(3-hydroxytetradecanoyl)-N-acetylglucosamine => Acetate + UDP-3-O-(3-hydroxytetradecanoyl)-D-glucosamine in the c vch. UDP-3-O-acetylglucosamine deacetylase, encoded by VC2396.
- (R)-3-Hydroxytetradecanoyl-[acyl-carrier protein] + UDP-3-O-(3-hydroxytetradecanoyl)-D-glucosamine => acyl carrier protein + H+ + UDP-2,3-bis(3-hydroxytetradecanoyl)glucosamine in the c vch. UDP-3-O-(3-hydroxymyristoyl)glucosamine acyltransferase, encoded by VC2250.
- 2,3-Bis(3-hydroxytetradecanoyl)-beta-D-glucosaminyl 1-phosphate + UDP-2,3-bis(3-hydroxytetradecanoyl)glucosamine => H+ + Lipid A Disaccharide + UDP in the c vch. Lipid A disaccaride synthase (EC 2.4.1.182), encoded by VC2247.
- ATP + Lipid A Disaccharide => ADP + H+ + 2,3,2'3'-Tetrakis(beta-hydroxymyristoyl)-D-glucosaminyl-1,6-beta-D-glucosamine 1,4'-bisphosphate in the c vch. Tetraacyldisaccharide 4'kinase (EC 2.7.1.130), encoded by VC1877.
- CMP-3-deoxy-D-manno-octulosonate + 2,3,2'3'-Tetrakis(beta-hydroxymyristoyl)-D-glucosaminyl-1,6-beta-D-glucosamine 1,4'-bisphosphate => CMP + H+ + KDO-lipid IV(A) in the c vch. 3-deoxy-D-manno-octulosonic acid transferase, encoded by VC0233 or VC0227.
- CMP-3-deoxy-D-manno-octulosonate + KDO-lipid IV(A) => CMP + H+ + KDO(2)-lipid IV(A) in the c vch. 3-deoxy-D-manno-octulosonic acid transferase, encoded by VC0233 or VC0227.
- Dodecanoyl-ACP (n-C12:0ACP) + KDO(2)-lipid IV(A) => acyl carrier protein + KDO(2)-lipid IV(A) with laurate in the c vch. Endotoxin Synthesis (lauroyl transferase), encoded by VC0213.
- KDO(2)-lipid IV(A) with laurate + Myristoyl-ACP (n-C14:0ACP) => acyl carrier protein + KDO(2)-lipid (A) in the c vch. Endotoxin Synthesis (myristoyl transferase), encoded by VC0212.
- ATP [c vch] + H2O [c vch] + KDO(2)-lipid (A) [c vch] => ADP [c vch] + H+ [c vch] + Phosphate [c vch] + KDO(2)-lipid (A) [p vch]. lipid A transport via ABC system (periplasm), encoded by VC1878.
- ATP [c vch] + H2O [c vch] + KDO(2)-lipid (A) [p vch] => ADP [c vch] + H+ [c vch] + Phosphate [c vch] + KDO(2)-lipid (A) [extracellular space]. lipid A transport via ABC system (periplasm to extracellular), encoded by VC2527 and VC2528 and VC2525 and VC2500 and VC2499.
- H2O + UDP-2,3-bis(3-hydroxytetradecanoyl)glucosamine => 2 H+ + 2,3-Bis(3-hydroxytetradecanoyl)-beta-D-glucosaminyl 1-phosphate + UMP in the c vch. UDP-sugar hydrolase, encoded by VC1850.
- ATP [c vch] + H2O [c vch] + cold adapted KDO(2)-lipid (A) [c vch] => ADP [c vch] + H+ [c vch] + Phosphate [c vch] + cold adapted KDO(2)-lipid (A) [p vch]. lipid (cold) A transport via ABC system (periplasm), encoded by VC1878.
- ATP [c vch] + H2O [c vch] + cold adapted KDO(2)-lipid (A) [p vch] => ADP [c vch] + H+ [c vch] + Phosphate [c vch] + cold adapted KDO(2)-lipid (A) [extracellular space]. cold lipid A transport via ABC system (periplasm to extracellular), encoded by VC2527 and VC2528 and VC2525 and VC2500 and VC2499.
- ATP [c vch] + H2O [c vch] + phosphoethanolamine KDO(2)-lipid (A) [p vch] => ADP [c vch] + H+ [c vch] + Phosphate [c vch] + phosphoethanolamine KDO(2)-lipid (A) [extracellular space]. phosphoethanolamine lipid A transport via ABC system (periplasm to extracellular), encoded by VC2527 and VC2528 and VC2525 and VC2500 and VC2499.
- D-Glycero-D-manno-heptose 1,7-bisphosphate + H2O => D-Glycero-D-manno-heptose 1-phosphate + Phosphate in the c vch. D-glycero-D-manno-heptose 1,7-bisphosphate phosphatase, encoded by VC0908.
- ATP [c vch] + H2O [c vch] + KDO(2)-lipid IV(A) [p vch] => ADP [c vch] + H+ [c vch] + Phosphate [c vch] + KDO(2)-lipid IV(A) [extracellular space]. KDO(2)-lipid IV A transport via ABC system (periplasm to extracellular), encoded by VC2527 and VC2528 and VC2525 and VC2500 and VC2499.
- D-Arabinose 5-phosphate + H2O + Phosphoenolpyruvate => 3-Deoxy-D-manno-octulosonate 8-phosphate + Phosphate in the c vch. 3-deoxy -D-manno-octulosonic -acid 8-phosphate synthase (EC 4.1.2.16), encoded by VC2175.
- H2O + 3-Deoxy-D-manno-octulosonate 8-phosphate => 3-Deoxy-D-manno-2-octulosonate + Phosphate in the c vch. 3-deoxy-manno-octulosonate-8-phosphatase (EC 3.1.3.45), encoded by VC2524.
- CTP + 3-Deoxy-D-manno-2-octulosonate => CMP-3-deoxy-D-manno-octulosonate + Diphosphate in the c vch. 3-deoxy-manno-octulosonate cytidylyltransferase (EC 2.7.7.38), encoded by VC1875.
- CMP-3-deoxy-D-manno-octulosonate + phospho-heptosyl-phospho-heptosyl-heptosyl-kdo2-lipidA => CMP + H+ + kdo-phospho-heptosyl-phospho-heptosyl-heptosyl-kdo2-lipidA in the c vch. 3-deoxy-D-manno-octulosonic acid transferase III (LPS core biosynthesis), encoded by VC0233 or VC0227.
- ATP [c vch] + H2O [c vch] + (O16 antigen)x4 core oligosaccharide lipid A [p vch] => ADP [c vch] + H+ [c vch] + Phosphate [c vch] + (O16 antigen)x4 core oligosaccharide lipid A [extracellular space]. O16 antigen (x4) core oligosaccharide lipid A transport via ABC system (periplasm to extracellular), encoded by VC2527 and VC2528 and VC2525 and VC2500 and VC2499.
- galactofuranosyl-glucosyl-O-acetyl-rhamanosyl-N-acetylglucosamyl-undecaprenyl diphosphate + UDPglucose => H+ + O16 antigen undecaprenyl diphosphate + UDP in the c vch. glucosyltransferase II (LPS O16 antigen biosynthesis), no gene assigned.
- Sedoheptulose 7-phosphate => D-Glycero-D-manno-heptose 7-phosphate in the c vch. sedoheptulose 7-phosphate isomerase, encoded by VC2230.
- Undecaprenyl phosphate [p vch] => Undecaprenyl phosphate [c vch]. undecaprenyl phosphate transport (cytoplasm to periplasm), no gene assigned.